One subsystem of Path2Models BMID000000140637, a genome-scale metabolic model of Flavobacterium johnsoniae (strain ATCC 17061 / DSM 2064 / UW101): 21 reactions and 40 genes.
The model assigns no subsystems; reactions are grouped by the KEGG pathway of their KEGG reaction, so a group may be only a fragment of its pathway. Arrows are two-way because the pipeline did not curate directions.

1. isocitrate hydro-lyase (cis-aconitate-forming), EC 4.2.1.3
   H2O + cis-aconitate(3-) <-> isocitrate(3-)  (intracellular)
   Genes: FJOH_RS10150 or FJOH_RS10155

2. isocitrate glyoxylate-lyase (succinate-forming), EC 4.1.3.1
   isocitrate(3-) <-> succinate(2-) + glyoxylate  (intracellular)
   Genes: aceA

3. acetyl-CoA:glyoxylate C-acetyltransferase (thioester-hydrolysing, carboxymethyl-forming), EC 2.3.3.9, 4.1.3.2
   H2O + acetyl-CoA(4-) + glyoxylate <-> H(+) + CoA + (S)-malate  (intracellular)
   Genes: aceB or MetaCyc_GIXN_1773_MONOMER

4. (S)-malate:NAD+ oxidoreductase, EC 1.1.1.299, 1.1.1.37, 1.1.1.38
   H(+) + NADH(2-) + oxaloacetate <-> NAD(+) + (S)-malate  (intracellular)
   Genes: mdh or MetaCyc_GIXN_2274_MONOMER

5. glycine synthase, EC 1.4.4.2, 1.8.1.4, 2.1.2.10
   glycine + (6S)-5,6,7,8-tetrahydrofolate + NAD(+) <-> NADH(2-) + CO(2) + NH4(+) + (6R)-5,10-methylenetetrahydrofolate  (intracellular)
   Genes: gcvH or gcvH or gcvT or gcvT or MetaCyc_GIXN_2190_MONOMER

6. 5,10-Methylenetetrahydrofolate:glycine hydroxymethyltransferase, EC 2.1.2.1
   (6R)-5,10-methylenetetrahydrofolate + H2O + glycine <-> L-serine + (6S)-5,6,7,8-tetrahydrofolate  (intracellular)
   Genes: glyA or gcvT or gcvT or MetaCyc_GIXN_3476_MONOMER

7. L-Serine:glyoxylate aminotransferase, EC 2.6.1.45
   L-serine + glyoxylate <-> glycine + 3-hydroxypyruvate  (intracellular)
   Genes: glyA

8. 10-Formyltetrahydrofolate amidohydrolase, EC 3.5.1.10
   H2O + 10-formyltetrahydrofolate(2-) <-> H(+) + formate + (6S)-5,6,7,8-tetrahydrofolate  (intracellular)
   Genes: purU or MetaCyc_GIXN_2383_MONOMER

9. L-Glutamate:ammonia ligase (ADP-forming), EC 6.3.1.2
   H(+) + L-glutamine zwitterion + ADP + phosphate <-> NH4(+) + ATP + L-glutamate  (intracellular)
   Genes: FJOH_RS12185 or FJOH_RS12195 or MetaCyc_GIXN_2402_MONOMER or MetaCyc_GIXN_2401_MONOMER

10. L-glutamate:ferredoxin oxidoreductase (transaminating), EC 1.4.7.1
   2 H(+) + 2 reduced ferredoxin + 2-oxoglutarate + L-glutamine zwitterion <-> 2 oxidized ferredoxin + 2 L-glutamate  (intracellular)
   Genes: gltB or MetaCyc_GIXN_2217_MONOMER or MetaCyc_GIXN_2466_MONOMER or MetaCyc_GIXN_2218_MONOMER

11. 4-hydroxy-2-oxoglutarate glyoxylate-lyase (pyruvate-forming), EC 4.1.1.3, 4.1.2.14, 4.1.3.16
   pyruvate + glyoxylate <-> 4-hydroxy-2-oxoglutarate(2-)  (intracellular)
   Genes: FJOH_RS03515 or FJOH_RS22030

12. citrate hydro-lyase (cis-aconitate-forming), EC 4.2.1.3, 4.2.1.4
   H2O + cis-aconitate(3-) <-> citrate  (intracellular)
   Genes: FJOH_RS10150 or FJOH_RS10155 or MetaCyc_GIXN_1996_MONOMER or MetaCyc_GIXN_1997_MONOMER

13. acetyl-CoA:oxaloacetate C-acetyltransferase (thioester-hydrolysing), EC 2.3.3.1, 2.3.3.3, 4.1.3.7
   H2O + acetyl-CoA(4-) + oxaloacetate <-> H(+) + CoA + citrate  (intracellular)
   Genes: FJOH_RS01935 or MetaCyc_GIXN_380_MONOMER

14. Acetyl-CoA:acetyl-CoA C-acetyltransferase, EC 2.3.1.16, 2.3.1.9
   CoA + acetoacetyl-CoA(4-) <-> 2 acetyl-CoA(4-)  (intracellular)
   Genes: FJOH_RS17210 or FJOH_RS23830

15. (R)-Methylmalonyl-CoA CoA-carbonylmutase, EC 5.4.99.2
   succinyl-CoA(5-) <-> (R)-methylmalonyl-CoA(5-)  (intracellular)
   Genes: FJOH_RS00075 or scpA or FJOH_RS12125

16. Methylmalonyl-CoA epimerase, EC 5.1.99.1
   (R)-methylmalonyl-CoA(5-) <-> (S)-methylmalonyl-CoA(5-)  (intracellular)
   Genes: mce

17. 2-Phosphoglycolate phosphohydrolase, EC 3.1.3.18
   H2O + 2-phosphonatoglycolate(3-) <-> glycolate + phosphate  (intracellular)
   Genes: FJOH_RS07245

18. (3R)-3-Hydroxybutanoyl-CoA hydro-lyase, EC 1.1.1.36, 4.2.1.55
   H2O + crotonoyl-CoA(4-) <-> (R)-3-hydroxybutanoyl-CoA(4-)  (intracellular)
   Genes: FJOH_RS04890

19. (2S)-ethylmalonyl-CoA epimerase, EC 5.1.99.1
   (2S)-ethylmalonyl-CoA <-> (S)-ethylmalonyl-CoA  (intracellular)
   Genes: mce

20. D-Ribulose 1,5-bisphosphate oxygenase, EC 4.1.1.-, 4.1.1.39
   2 H(+) + 3-phospho-D-glycerate + 2-phosphonatoglycolate(3-) <-> D-ribulose 1,5-bisphosphate(4-) + dioxygen  (intracellular)
   Genes: FJOH_RS21385

21. hydrogen-peroxide:hydrogen-peroxide oxidoreductase, EC 1.11.1.21, 1.11.1.6
   2 H2O + dioxygen <-> 2 hydrogen peroxide  (intracellular)
   Genes: FJOH_RS16300 or MetaCyc_GIXN_3963_MONOMER or MetaCyc_GIXN_3207_MONOMER

Subsystem: Glyoxylate and dicarboxylate metabolism